One subsystem of modelKMX_Humantransferin (edkerk/pcSecYeastSpecies), a genome-scale metabolic model of an organism or community that the file does not name: 21470 reactions and 269 genes (part 83 of 97).
The model file names no subsystems; reactions are grouped by the subsystem or pathway that their identifiers have in BiGG, VMH, KEGG or MetaCyc, so a group may be only a fragment of its pathway.

17463. antiport: citrate, H+ vs succinate [e]<=>[c]
   succinate [cytoplasm] + H+ [extracellular] + citrate [extracellular] -> H+ [cytoplasm] + citrate [cytoplasm] + succinate [extracellular]
   Genes: KLMA_20592

17464. antiport: citrate, H+ vs succinate [e]<=>[c]
   H+ [cytoplasm] + citrate [cytoplasm] + succinate [extracellular] -> succinate [cytoplasm] + H+ [extracellular] + citrate [extracellular]
   Genes: KLMA_50433

17465. antiport: citrate, H+ vs succinate [e]<=>[c]
   succinate [cytoplasm] + H+ [extracellular] + citrate [extracellular] -> H+ [cytoplasm] + citrate [cytoplasm] + succinate [extracellular]
   Genes: KLMA_50433

17466. diffusion: citrate [m]<=>[c]
   citrate [cytoplasm] -> citrate [mitochondrion]
   Genes: KLMA_60040

17467. diffusion: citrate [m]<=>[c]
   citrate [mitochondrion] -> citrate [cytoplasm]
   Genes: KLMA_60040

17468. diffusion: citrate, H+ [e]<=>[c]
   citrate [cytoplasm] -> citrate [extracellular]
   Genes: KLMA_20691

17469. diffusion: citrate, H+ [e]<=>[c]
   citrate [extracellular] -> citrate [cytoplasm]
   Genes: KLMA_20691

17470. diffusion: citrate, H+ [e]<=>[c]
   citrate [cytoplasm] -> citrate [extracellular]
   Genes: KLMA_60040

17471. diffusion: citrate, H+ [e]<=>[c]
   citrate [extracellular] -> citrate [cytoplasm]
   Genes: KLMA_60040

17472. diffusion: citrate, H+ [e]<=>[c]
   citrate [cytoplasm] -> citrate [extracellular]
   Genes: KLMA_20459

17473. diffusion: citrate, H+ [e]<=>[c]
   citrate [extracellular] -> citrate [cytoplasm]
   Genes: KLMA_20459

17474. diffusion: citrate, H+ [e]<=>[c]
   citrate [cytoplasm] -> citrate [extracellular]
   Genes: KLMA_80367

17475. diffusion: citrate, H+ [e]<=>[c]
   citrate [extracellular] -> citrate [cytoplasm]
   Genes: KLMA_80367

17476. diffusion: citrate, H+ [e]<=>[c]
   citrate [cytoplasm] -> citrate [extracellular]
   Genes: KLMA_50592

17477. diffusion: citrate, H+ [e]<=>[c]
   citrate [extracellular] -> citrate [cytoplasm]
   Genes: KLMA_50592

17478. diffusion: citrate, H+ [e]<=>[c]
   citrate [cytoplasm] -> citrate [extracellular]
   Genes: KLMA_10712

17479. diffusion: citrate, H+ [e]<=>[c]
   citrate [extracellular] -> citrate [cytoplasm]
   Genes: KLMA_10712

17480. diffusion: citrate, H+ [e]<=>[c]
   citrate [cytoplasm] -> citrate [extracellular]
   Genes: KLMA_50274

17481. diffusion: citrate, H+ [e]<=>[c]
   citrate [extracellular] -> citrate [cytoplasm]
   Genes: KLMA_50274

17482. diffusion: citrate [m]=>[c]
   citrate [mitochondrion] -> citrate [cytoplasm]
   Genes: KLMA_30208

17483. symport: 2-oxoglutarate, succinate [e]<=>[c]
   2-oxoglutarate [cytoplasm] + succinate [extracellular] -> succinate [cytoplasm] + 2-oxoglutarate [extracellular]
   Genes: KLMA_30093

17484. symport: 2-oxoglutarate, fumarate [e]<=>[c]
   fumarate [cytoplasm] + 2-oxoglutarate [extracellular] -> 2-oxoglutarate [cytoplasm] + fumarate [extracellular]
   Genes: KLMA_30093

17485. symport: 2-oxoglutarate, fumarate [e]<=>[c]
   2-oxoglutarate [cytoplasm] + fumarate [extracellular] -> fumarate [cytoplasm] + 2-oxoglutarate [extracellular]
   Genes: KLMA_30093

17486. symport: 2-oxoglutarate, fumarate [e]<=>[c]
   fumarate [cytoplasm] + 2-oxoglutarate [extracellular] -> 2-oxoglutarate [cytoplasm] + fumarate [extracellular]
   Genes: KLMA_20795

17487. symport: 2-oxoglutarate, fumarate [e]<=>[c]
   2-oxoglutarate [cytoplasm] + fumarate [extracellular] -> fumarate [cytoplasm] + 2-oxoglutarate [extracellular]
   Genes: KLMA_20795

17488. symport: 2-oxoglutarate, oxaloacetate [e]<=>[c]
   oxaloacetate [cytoplasm] + 2-oxoglutarate [extracellular] -> 2-oxoglutarate [cytoplasm] + oxaloacetate [extracellular]
   Genes: KLMA_30093

17489. symport: 2-oxoglutarate, oxaloacetate [e]<=>[c]
   2-oxoglutarate [cytoplasm] + oxaloacetate [extracellular] -> oxaloacetate [cytoplasm] + 2-oxoglutarate [extracellular]
   Genes: KLMA_30093

17490. symport: 2-oxoglutarate, oxaloacetate [e]<=>[c]
   oxaloacetate [cytoplasm] + 2-oxoglutarate [extracellular] -> 2-oxoglutarate [cytoplasm] + oxaloacetate [extracellular]
   Genes: KLMA_20795

17491. symport: 2-oxoglutarate, oxaloacetate [e]<=>[c]
   2-oxoglutarate [cytoplasm] + oxaloacetate [extracellular] -> oxaloacetate [cytoplasm] + 2-oxoglutarate [extracellular]
   Genes: KLMA_20795

17492. symport: 2-oxoglutarate, succinate [e]<=>[c]
   succinate [cytoplasm] + 2-oxoglutarate [extracellular] -> 2-oxoglutarate [cytoplasm] + succinate [extracellular]
   Genes: KLMA_30093

17493. symport: 2-oxoglutarate, succinate [e]<=>[c]
   2-oxoglutarate [cytoplasm] + succinate [extracellular] -> succinate [cytoplasm] + 2-oxoglutarate [extracellular]
   Genes: KLMA_20795

17494. symport: 2-oxoglutarate, succinate [e]<=>[c]
   succinate [cytoplasm] + 2-oxoglutarate [extracellular] -> 2-oxoglutarate [cytoplasm] + succinate [extracellular]
   Genes: KLMA_20795

17495. antiport: 2-oxoglutarate vs H+ [e]<=>[c]
   2-oxoglutarate [cytoplasm] + H+ [extracellular] -> H+ [cytoplasm] + 2-oxoglutarate [extracellular]
   Genes: KLMA_70354

17496. antiport: 2-oxoglutarate vs H+ [e]<=>[c]
   H+ [cytoplasm] + 2-oxoglutarate [extracellular] -> 2-oxoglutarate [cytoplasm] + H+ [extracellular]
   Genes: KLMA_70354

17497. antiport: 2-oxoglutarate vs H+ [e]<=>[c]
   2-oxoglutarate [cytoplasm] + H+ [extracellular] -> H+ [cytoplasm] + 2-oxoglutarate [extracellular]
   Genes: KLMA_60531

17498. antiport: 2-oxoglutarate vs H+ [e]<=>[c]
   H+ [cytoplasm] + 2-oxoglutarate [extracellular] -> 2-oxoglutarate [cytoplasm] + H+ [extracellular]
   Genes: KLMA_60531

17499. antiport: 2-oxoglutarate vs H+ [e]<=>[c]
   2-oxoglutarate [cytoplasm] + H+ [extracellular] -> H+ [cytoplasm] + 2-oxoglutarate [extracellular]
   Genes: KLMA_60041

17500. antiport: 2-oxoglutarate vs H+ [e]<=>[c]
   H+ [cytoplasm] + 2-oxoglutarate [extracellular] -> 2-oxoglutarate [cytoplasm] + H+ [extracellular]
   Genes: KLMA_60041

17501. antiport: 2-oxoglutarate vs H+ [e]<=>[c]
   2-oxoglutarate [cytoplasm] + H+ [extracellular] -> H+ [cytoplasm] + 2-oxoglutarate [extracellular]
   Genes: KLMA_30093

17502. antiport: 2-oxoglutarate vs H+ [e]<=>[c]
   H+ [cytoplasm] + 2-oxoglutarate [extracellular] -> 2-oxoglutarate [cytoplasm] + H+ [extracellular]
   Genes: KLMA_30093

17503. antiport: 2-oxoglutarate vs H+ [e]<=>[c]
   2-oxoglutarate [cytoplasm] + H+ [extracellular] -> H+ [cytoplasm] + 2-oxoglutarate [extracellular]
   Genes: KLMA_20795

17504. antiport: 2-oxoglutarate vs H+ [e]<=>[c]
   H+ [cytoplasm] + 2-oxoglutarate [extracellular] -> 2-oxoglutarate [cytoplasm] + H+ [extracellular]
   Genes: KLMA_20795

17505. antiport: 2-oxoglutarate vs H+ [e]<=>[c]
   2-oxoglutarate [cytoplasm] + H+ [extracellular] -> H+ [cytoplasm] + 2-oxoglutarate [extracellular]
   Genes: KLMA_20485

17506. antiport: 2-oxoglutarate vs H+ [e]<=>[c]
   H+ [cytoplasm] + 2-oxoglutarate [extracellular] -> 2-oxoglutarate [cytoplasm] + H+ [extracellular]
   Genes: KLMA_20485

17507. antiport: 2-oxoglutarate vs H+ [e]<=>[c]
   2-oxoglutarate [cytoplasm] + H+ [extracellular] -> H+ [cytoplasm] + 2-oxoglutarate [extracellular]
   Genes: KLMA_50433

17508. antiport: 2-oxoglutarate vs H+ [e]<=>[c]
   H+ [cytoplasm] + 2-oxoglutarate [extracellular] -> 2-oxoglutarate [cytoplasm] + H+ [extracellular]
   Genes: KLMA_50433

17509. antiport: 2-oxoglutarate vs H+ [e]<=>[c]
   2-oxoglutarate [cytoplasm] + H+ [extracellular] -> H+ [cytoplasm] + 2-oxoglutarate [extracellular]
   Genes: KLMA_80068

17510. antiport: 2-oxoglutarate vs H+ [e]<=>[c]
   H+ [cytoplasm] + 2-oxoglutarate [extracellular] -> 2-oxoglutarate [cytoplasm] + H+ [extracellular]
   Genes: KLMA_80068

17511. diffusion: 2-oxoglutarate [e]<=>[c]
   2-oxoglutarate [cytoplasm] -> 2-oxoglutarate [extracellular]
   Genes: KLMA_20691

17512. diffusion: 2-oxoglutarate [e]<=>[c]
   2-oxoglutarate [extracellular] -> 2-oxoglutarate [cytoplasm]
   Genes: KLMA_20691

17513. diffusion: 2-oxoglutarate [e]<=>[c]
   2-oxoglutarate [cytoplasm] -> 2-oxoglutarate [extracellular]
   Genes: KLMA_60040

17514. diffusion: 2-oxoglutarate [e]<=>[c]
   2-oxoglutarate [extracellular] -> 2-oxoglutarate [cytoplasm]
   Genes: KLMA_60040

17515. diffusion: 2-oxoglutarate [e]<=>[c]
   2-oxoglutarate [cytoplasm] -> 2-oxoglutarate [extracellular]
   Genes: KLMA_20459

17516. diffusion: 2-oxoglutarate [e]<=>[c]
   2-oxoglutarate [extracellular] -> 2-oxoglutarate [cytoplasm]
   Genes: KLMA_20459

17517. diffusion: 2-oxoglutarate [e]<=>[c]
   2-oxoglutarate [cytoplasm] -> 2-oxoglutarate [extracellular]
   Genes: KLMA_80367

17518. diffusion: 2-oxoglutarate [e]<=>[c]
   2-oxoglutarate [extracellular] -> 2-oxoglutarate [cytoplasm]
   Genes: KLMA_80367

17519. diffusion: 2-oxoglutarate [e]<=>[c]
   2-oxoglutarate [cytoplasm] -> 2-oxoglutarate [extracellular]
   Genes: KLMA_50592

17520. diffusion: 2-oxoglutarate [e]<=>[c]
   2-oxoglutarate [extracellular] -> 2-oxoglutarate [cytoplasm]
   Genes: KLMA_50592

17521. diffusion: 2-oxoglutarate [e]<=>[c]
   2-oxoglutarate [cytoplasm] -> 2-oxoglutarate [extracellular]
   Genes: KLMA_10712

17522. diffusion: 2-oxoglutarate [e]<=>[c]
   2-oxoglutarate [extracellular] -> 2-oxoglutarate [cytoplasm]
   Genes: KLMA_10712

17523. diffusion: 2-oxoglutarate [e]<=>[c]
   2-oxoglutarate [cytoplasm] -> 2-oxoglutarate [extracellular]
   Genes: KLMA_50274

17524. diffusion: 2-oxoglutarate [e]<=>[c]
   2-oxoglutarate [extracellular] -> 2-oxoglutarate [cytoplasm]
   Genes: KLMA_50274

17525. symport: oxaloacetate, succinate [e]<=>[c]
   oxaloacetate [cytoplasm] + succinate [extracellular] -> succinate [cytoplasm] + oxaloacetate [extracellular]
   Genes: KLMA_30093

17526. symport: fumarate, oxaloacetate [e]<=>[c]
   fumarate [cytoplasm] + oxaloacetate [extracellular] -> oxaloacetate [cytoplasm] + fumarate [extracellular]
   Genes: KLMA_30093

17527. symport: fumarate, oxaloacetate [e]<=>[c]
   oxaloacetate [cytoplasm] + fumarate [extracellular] -> fumarate [cytoplasm] + oxaloacetate [extracellular]
   Genes: KLMA_30093

17528. symport: fumarate, oxaloacetate [e]<=>[c]
   fumarate [cytoplasm] + oxaloacetate [extracellular] -> oxaloacetate [cytoplasm] + fumarate [extracellular]
   Genes: KLMA_20795

17529. symport: fumarate, oxaloacetate [e]<=>[c]
   oxaloacetate [cytoplasm] + fumarate [extracellular] -> fumarate [cytoplasm] + oxaloacetate [extracellular]
   Genes: KLMA_20795

17530. antiport: fumarate vs succinate [c]<=>[m]
   succinate [mitochondrion] + fumarate [cytoplasm] -> fumarate [mitochondrion] + succinate [cytoplasm]
   Genes: KLMA_70354

17531. antiport: fumarate vs succinate [c]<=>[m]
   fumarate [mitochondrion] + succinate [cytoplasm] -> succinate [mitochondrion] + fumarate [cytoplasm]
   Genes: KLMA_70354

17532. antiport: fumarate vs succinate [c]<=>[m]
   succinate [mitochondrion] + fumarate [cytoplasm] -> fumarate [mitochondrion] + succinate [cytoplasm]
   Genes: KLMA_60531

17533. antiport: fumarate vs succinate [c]<=>[m]
   fumarate [mitochondrion] + succinate [cytoplasm] -> succinate [mitochondrion] + fumarate [cytoplasm]
   Genes: KLMA_60531

17534. antiport: fumarate vs succinate [c]<=>[m]
   succinate [mitochondrion] + fumarate [cytoplasm] -> fumarate [mitochondrion] + succinate [cytoplasm]
   Genes: KLMA_60041

17535. antiport: fumarate vs succinate [c]<=>[m]
   fumarate [mitochondrion] + succinate [cytoplasm] -> succinate [mitochondrion] + fumarate [cytoplasm]
   Genes: KLMA_60041

17536. antiport: fumarate vs succinate [c]<=>[m]
   succinate [mitochondrion] + fumarate [cytoplasm] -> fumarate [mitochondrion] + succinate [cytoplasm]
   Genes: KLMA_30093

17537. antiport: fumarate vs succinate [c]<=>[m]
   fumarate [mitochondrion] + succinate [cytoplasm] -> succinate [mitochondrion] + fumarate [cytoplasm]
   Genes: KLMA_30093

17538. antiport: fumarate vs succinate [c]<=>[m]
   succinate [mitochondrion] + fumarate [cytoplasm] -> fumarate [mitochondrion] + succinate [cytoplasm]
   Genes: KLMA_20795

17539. antiport: fumarate vs succinate [c]<=>[m]
   fumarate [mitochondrion] + succinate [cytoplasm] -> succinate [mitochondrion] + fumarate [cytoplasm]
   Genes: KLMA_20795

17540. antiport: fumarate vs succinate [c]<=>[m]
   succinate [mitochondrion] + fumarate [cytoplasm] -> fumarate [mitochondrion] + succinate [cytoplasm]
   Genes: KLMA_20485

17541. antiport: fumarate vs succinate [c]<=>[m]
   fumarate [mitochondrion] + succinate [cytoplasm] -> succinate [mitochondrion] + fumarate [cytoplasm]
   Genes: KLMA_20485

17542. antiport: fumarate vs succinate [c]<=>[m]
   succinate [mitochondrion] + fumarate [cytoplasm] -> fumarate [mitochondrion] + succinate [cytoplasm]
   Genes: KLMA_50433

17543. antiport: fumarate vs succinate [c]<=>[m]
   fumarate [mitochondrion] + succinate [cytoplasm] -> succinate [mitochondrion] + fumarate [cytoplasm]
   Genes: KLMA_50433

17544. antiport: fumarate vs succinate [e]<=>[c]
   fumarate [cytoplasm] + succinate [extracellular] -> succinate [cytoplasm] + fumarate [extracellular]
   Genes: KLMA_70354

17545. antiport: fumarate vs succinate [e]<=>[c]
   succinate [cytoplasm] + fumarate [extracellular] -> fumarate [cytoplasm] + succinate [extracellular]
   Genes: KLMA_70354

17546. antiport: fumarate vs succinate [e]<=>[c]
   fumarate [cytoplasm] + succinate [extracellular] -> succinate [cytoplasm] + fumarate [extracellular]
   Genes: KLMA_60531

17547. antiport: fumarate vs succinate [e]<=>[c]
   succinate [cytoplasm] + fumarate [extracellular] -> fumarate [cytoplasm] + succinate [extracellular]
   Genes: KLMA_60531

17548. antiport: fumarate vs succinate [e]<=>[c]
   fumarate [cytoplasm] + succinate [extracellular] -> succinate [cytoplasm] + fumarate [extracellular]
   Genes: KLMA_60041

17549. antiport: fumarate vs succinate [e]<=>[c]
   succinate [cytoplasm] + fumarate [extracellular] -> fumarate [cytoplasm] + succinate [extracellular]
   Genes: KLMA_60041

17550. antiport: fumarate vs succinate [e]<=>[c]
   fumarate [cytoplasm] + succinate [extracellular] -> succinate [cytoplasm] + fumarate [extracellular]
   Genes: KLMA_30093

17551. antiport: fumarate vs succinate [e]<=>[c]
   succinate [cytoplasm] + fumarate [extracellular] -> fumarate [cytoplasm] + succinate [extracellular]
   Genes: KLMA_30093

17552. antiport: fumarate vs succinate [e]<=>[c]
   fumarate [cytoplasm] + succinate [extracellular] -> succinate [cytoplasm] + fumarate [extracellular]
   Genes: KLMA_20795

17553. antiport: fumarate vs succinate [e]<=>[c]
   succinate [cytoplasm] + fumarate [extracellular] -> fumarate [cytoplasm] + succinate [extracellular]
   Genes: KLMA_20795

17554. antiport: fumarate vs succinate [e]<=>[c]
   fumarate [cytoplasm] + succinate [extracellular] -> succinate [cytoplasm] + fumarate [extracellular]
   Genes: KLMA_20485

17555. antiport: fumarate vs succinate [e]<=>[c]
   succinate [cytoplasm] + fumarate [extracellular] -> fumarate [cytoplasm] + succinate [extracellular]
   Genes: KLMA_20485

17556. antiport: fumarate vs succinate [e]<=>[c]
   fumarate [cytoplasm] + succinate [extracellular] -> succinate [cytoplasm] + fumarate [extracellular]
   Genes: KLMA_50433

17557. antiport: fumarate vs succinate [e]<=>[c]
   succinate [cytoplasm] + fumarate [extracellular] -> fumarate [cytoplasm] + succinate [extracellular]
   Genes: KLMA_50433

17558. diffusion: fumarate [e]<=>[c]
   fumarate [cytoplasm] -> fumarate [extracellular]
   Genes: KLMA_20691

17559. diffusion: fumarate [e]<=>[c]
   fumarate [extracellular] -> fumarate [cytoplasm]
   Genes: KLMA_20691

17560. diffusion: fumarate [e]<=>[c]
   fumarate [cytoplasm] -> fumarate [extracellular]
   Genes: KLMA_60040

17561. diffusion: fumarate [e]<=>[c]
   fumarate [extracellular] -> fumarate [cytoplasm]
   Genes: KLMA_60040

17562. diffusion: fumarate [e]<=>[c]
   fumarate [cytoplasm] -> fumarate [extracellular]
   Genes: KLMA_20459

17563. diffusion: fumarate [e]<=>[c]
   fumarate [extracellular] -> fumarate [cytoplasm]
   Genes: KLMA_20459

17564. diffusion: fumarate [e]<=>[c]
   fumarate [cytoplasm] -> fumarate [extracellular]
   Genes: KLMA_80367

17565. diffusion: fumarate [e]<=>[c]
   fumarate [extracellular] -> fumarate [cytoplasm]
   Genes: KLMA_80367

17566. diffusion: fumarate [e]<=>[c]
   fumarate [cytoplasm] -> fumarate [extracellular]
   Genes: KLMA_50592

17567. diffusion: fumarate [e]<=>[c]
   fumarate [extracellular] -> fumarate [cytoplasm]
   Genes: KLMA_50592

17568. diffusion: fumarate [e]<=>[c]
   fumarate [cytoplasm] -> fumarate [extracellular]
   Genes: KLMA_10712

17569. diffusion: fumarate [e]<=>[c]
   fumarate [extracellular] -> fumarate [cytoplasm]
   Genes: KLMA_10712

17570. diffusion: fumarate [e]<=>[c]
   fumarate [cytoplasm] -> fumarate [extracellular]
   Genes: KLMA_50274

17571. diffusion: fumarate [e]<=>[c]
   fumarate [extracellular] -> fumarate [cytoplasm]
   Genes: KLMA_50274

17572. symport: oxaloacetate, succinate [e]<=>[c]
   oxaloacetate [cytoplasm] + succinate [extracellular] -> succinate [cytoplasm] + oxaloacetate [extracellular]
   Genes: KLMA_20795

17573. symport: oxaloacetate, succinate [e]<=>[c]
   succinate [cytoplasm] + oxaloacetate [extracellular] -> oxaloacetate [cytoplasm] + succinate [extracellular]
   Genes: KLMA_30093

17574. antiport: H+ vs oxaloacetate [c]<=>[m]
   H+ [cytoplasm] + oxaloacetate [cytoplasm] -> H+ [mitochondrion] + oxaloacetate [mitochondrion]
   Genes: KLMA_70354

17575. antiport: H+ vs oxaloacetate [c]<=>[m]
   H+ [mitochondrion] + oxaloacetate [mitochondrion] -> H+ [cytoplasm] + oxaloacetate [cytoplasm]
   Genes: KLMA_70354

17576. antiport: H+ vs oxaloacetate [c]<=>[m]
   H+ [cytoplasm] + oxaloacetate [cytoplasm] -> H+ [mitochondrion] + oxaloacetate [mitochondrion]
   Genes: KLMA_60531

17577. antiport: H+ vs oxaloacetate [c]<=>[m]
   H+ [mitochondrion] + oxaloacetate [mitochondrion] -> H+ [cytoplasm] + oxaloacetate [cytoplasm]
   Genes: KLMA_60531

17578. antiport: H+ vs oxaloacetate [c]<=>[m]
   H+ [cytoplasm] + oxaloacetate [cytoplasm] -> H+ [mitochondrion] + oxaloacetate [mitochondrion]
   Genes: KLMA_60041

17579. antiport: H+ vs oxaloacetate [c]<=>[m]
   H+ [mitochondrion] + oxaloacetate [mitochondrion] -> H+ [cytoplasm] + oxaloacetate [cytoplasm]
   Genes: KLMA_60041

17580. antiport: H+ vs oxaloacetate [c]<=>[m]
   H+ [cytoplasm] + oxaloacetate [cytoplasm] -> H+ [mitochondrion] + oxaloacetate [mitochondrion]
   Genes: KLMA_30093

17581. antiport: H+ vs oxaloacetate [c]<=>[m]
   H+ [mitochondrion] + oxaloacetate [mitochondrion] -> H+ [cytoplasm] + oxaloacetate [cytoplasm]
   Genes: KLMA_30093

17582. antiport: H+ vs oxaloacetate [c]<=>[m]
   H+ [cytoplasm] + oxaloacetate [cytoplasm] -> H+ [mitochondrion] + oxaloacetate [mitochondrion]
   Genes: KLMA_20795

17583. antiport: H+ vs oxaloacetate [c]<=>[m]
   H+ [mitochondrion] + oxaloacetate [mitochondrion] -> H+ [cytoplasm] + oxaloacetate [cytoplasm]
   Genes: KLMA_20795

17584. antiport: H+ vs oxaloacetate [c]<=>[m]
   H+ [cytoplasm] + oxaloacetate [cytoplasm] -> H+ [mitochondrion] + oxaloacetate [mitochondrion]
   Genes: KLMA_20485

17585. antiport: H+ vs oxaloacetate [c]<=>[m]
   H+ [mitochondrion] + oxaloacetate [mitochondrion] -> H+ [cytoplasm] + oxaloacetate [cytoplasm]
   Genes: KLMA_20485

17586. antiport: H+ vs oxaloacetate [c]<=>[m]
   H+ [cytoplasm] + oxaloacetate [cytoplasm] -> H+ [mitochondrion] + oxaloacetate [mitochondrion]
   Genes: KLMA_50433

17587. antiport: H+ vs oxaloacetate [c]<=>[m]
   H+ [mitochondrion] + oxaloacetate [mitochondrion] -> H+ [cytoplasm] + oxaloacetate [cytoplasm]
   Genes: KLMA_50433

17588. antiport: H+ vs oxaloacetate [c]<=>[m]
   H+ [cytoplasm] + oxaloacetate [cytoplasm] -> H+ [mitochondrion] + oxaloacetate [mitochondrion]
   Genes: KLMA_80068

17589. antiport: H+ vs oxaloacetate [c]<=>[m]
   H+ [mitochondrion] + oxaloacetate [mitochondrion] -> H+ [cytoplasm] + oxaloacetate [cytoplasm]
   Genes: KLMA_80068

17590. antiport: H+ vs oxaloacetate [e]<=>[c]
   oxaloacetate [cytoplasm] + H+ [extracellular] -> H+ [cytoplasm] + oxaloacetate [extracellular]
   Genes: KLMA_70354

17591. symport: oxaloacetate, succinate [e]<=>[c]
   succinate [cytoplasm] + oxaloacetate [extracellular] -> oxaloacetate [cytoplasm] + succinate [extracellular]
   Genes: KLMA_20795

17592. antiport: H+ vs oxaloacetate [e]<=>[c]
   oxaloacetate [cytoplasm] + H+ [extracellular] -> H+ [cytoplasm] + oxaloacetate [extracellular]
   Genes: KLMA_60531

17593. antiport: H+ vs oxaloacetate [e]<=>[c]
   H+ [cytoplasm] + oxaloacetate [extracellular] -> oxaloacetate [cytoplasm] + H+ [extracellular]
   Genes: KLMA_70354

17594. antiport: H+ vs oxaloacetate [e]<=>[c]
   oxaloacetate [cytoplasm] + H+ [extracellular] -> H+ [cytoplasm] + oxaloacetate [extracellular]
   Genes: KLMA_60041

17595. antiport: H+ vs oxaloacetate [e]<=>[c]
   H+ [cytoplasm] + oxaloacetate [extracellular] -> oxaloacetate [cytoplasm] + H+ [extracellular]
   Genes: KLMA_60531

17596. antiport: H+ vs oxaloacetate [e]<=>[c]
   oxaloacetate [cytoplasm] + H+ [extracellular] -> H+ [cytoplasm] + oxaloacetate [extracellular]
   Genes: KLMA_30093

17597. antiport: H+ vs oxaloacetate [e]<=>[c]
   H+ [cytoplasm] + oxaloacetate [extracellular] -> oxaloacetate [cytoplasm] + H+ [extracellular]
   Genes: KLMA_60041

17598. antiport: H+ vs oxaloacetate [e]<=>[c]
   oxaloacetate [cytoplasm] + H+ [extracellular] -> H+ [cytoplasm] + oxaloacetate [extracellular]
   Genes: KLMA_20795

17599. antiport: H+ vs oxaloacetate [e]<=>[c]
   H+ [cytoplasm] + oxaloacetate [extracellular] -> oxaloacetate [cytoplasm] + H+ [extracellular]
   Genes: KLMA_30093

17600. antiport: H+ vs oxaloacetate [e]<=>[c]
   oxaloacetate [cytoplasm] + H+ [extracellular] -> H+ [cytoplasm] + oxaloacetate [extracellular]
   Genes: KLMA_20485

17601. antiport: H+ vs oxaloacetate [e]<=>[c]
   H+ [cytoplasm] + oxaloacetate [extracellular] -> oxaloacetate [cytoplasm] + H+ [extracellular]
   Genes: KLMA_20795

17602. antiport: H+ vs oxaloacetate [e]<=>[c]
   oxaloacetate [cytoplasm] + H+ [extracellular] -> H+ [cytoplasm] + oxaloacetate [extracellular]
   Genes: KLMA_50433

17603. antiport: H+ vs oxaloacetate [e]<=>[c]
   H+ [cytoplasm] + oxaloacetate [extracellular] -> oxaloacetate [cytoplasm] + H+ [extracellular]
   Genes: KLMA_20485

17604. antiport: H+ vs oxaloacetate [e]<=>[c]
   oxaloacetate [cytoplasm] + H+ [extracellular] -> H+ [cytoplasm] + oxaloacetate [extracellular]
   Genes: KLMA_80068

17605. antiport: H+ vs oxaloacetate [e]<=>[c]
   H+ [cytoplasm] + oxaloacetate [extracellular] -> oxaloacetate [cytoplasm] + H+ [extracellular]
   Genes: KLMA_50433

17606. diffusion: oxaloacetate [e]<=>[c]
   oxaloacetate [cytoplasm] -> oxaloacetate [extracellular]
   Genes: KLMA_20691

17607. antiport: H+ vs oxaloacetate [e]<=>[c]
   H+ [cytoplasm] + oxaloacetate [extracellular] -> oxaloacetate [cytoplasm] + H+ [extracellular]
   Genes: KLMA_80068

17608. diffusion: oxaloacetate [e]<=>[c]
   oxaloacetate [cytoplasm] -> oxaloacetate [extracellular]
   Genes: KLMA_60040

17609. diffusion: oxaloacetate [e]<=>[c]
   oxaloacetate [extracellular] -> oxaloacetate [cytoplasm]
   Genes: KLMA_20691

17610. diffusion: oxaloacetate [e]<=>[c]
   oxaloacetate [cytoplasm] -> oxaloacetate [extracellular]
   Genes: KLMA_20459

17611. diffusion: oxaloacetate [e]<=>[c]
   oxaloacetate [extracellular] -> oxaloacetate [cytoplasm]
   Genes: KLMA_60040

17612. diffusion: oxaloacetate [e]<=>[c]
   oxaloacetate [cytoplasm] -> oxaloacetate [extracellular]
   Genes: KLMA_80367

17613. diffusion: oxaloacetate [e]<=>[c]
   oxaloacetate [extracellular] -> oxaloacetate [cytoplasm]
   Genes: KLMA_20459

17614. diffusion: oxaloacetate [e]<=>[c]
   oxaloacetate [cytoplasm] -> oxaloacetate [extracellular]
   Genes: KLMA_50592

17615. diffusion: oxaloacetate [e]<=>[c]
   oxaloacetate [extracellular] -> oxaloacetate [cytoplasm]
   Genes: KLMA_80367

17616. diffusion: oxaloacetate [e]<=>[c]
   oxaloacetate [cytoplasm] -> oxaloacetate [extracellular]
   Genes: KLMA_10712

17617. diffusion: oxaloacetate [e]<=>[c]
   oxaloacetate [extracellular] -> oxaloacetate [cytoplasm]
   Genes: KLMA_50592

17618. diffusion: oxaloacetate [e]<=>[c]
   oxaloacetate [cytoplasm] -> oxaloacetate [extracellular]
   Genes: KLMA_50274

17619. diffusion: oxaloacetate [e]<=>[c]
   oxaloacetate [extracellular] -> oxaloacetate [cytoplasm]
   Genes: KLMA_10712

17620. diffusion: oxaloacetate [e]<=>[c]
   oxaloacetate [extracellular] -> oxaloacetate [cytoplasm]
   Genes: KLMA_50274

17621. antiport: H+ vs succinate [e]<=>[c]
   H+ [cytoplasm] + succinate [extracellular] -> succinate [cytoplasm] + H+ [extracellular]
   Genes: KLMA_80071

17622. antiport: H+ vs succinate [e]<=>[c]
   succinate [cytoplasm] + H+ [extracellular] -> H+ [cytoplasm] + succinate [extracellular]
   Genes: KLMA_80071

17623. antiport: H+ vs succinate [e]<=>[c]
   H+ [cytoplasm] + succinate [extracellular] -> succinate [cytoplasm] + H+ [extracellular]
   Genes: KLMA_10009

17624. antiport: H+ vs succinate [e]<=>[c]
   succinate [cytoplasm] + H+ [extracellular] -> H+ [cytoplasm] + succinate [extracellular]
   Genes: KLMA_10009

17625. antiport: H+ vs succinate [e]<=>[c]
   H+ [cytoplasm] + succinate [extracellular] -> succinate [cytoplasm] + H+ [extracellular]
   Genes: KLMA_30001

17626. antiport: H+ vs succinate [e]<=>[c]
   succinate [cytoplasm] + H+ [extracellular] -> H+ [cytoplasm] + succinate [extracellular]
   Genes: KLMA_30001

17627. antiport: H+ vs succinate [e]<=>[c]
   H+ [cytoplasm] + succinate [extracellular] -> succinate [cytoplasm] + H+ [extracellular]
   Genes: KLMA_50001

17628. antiport: H+ vs succinate [e]<=>[c]
   succinate [cytoplasm] + H+ [extracellular] -> H+ [cytoplasm] + succinate [extracellular]
   Genes: KLMA_50001

17629. antiport: H+ vs succinate [e]<=>[c]
   H+ [cytoplasm] + succinate [extracellular] -> succinate [cytoplasm] + H+ [extracellular]
   Genes: KLMA_50327

17630. antiport: H+ vs succinate [e]<=>[c]
   succinate [cytoplasm] + H+ [extracellular] -> H+ [cytoplasm] + succinate [extracellular]
   Genes: KLMA_50327

17631. antiport: H+ vs succinate [e]<=>[c]
   H+ [cytoplasm] + succinate [extracellular] -> succinate [cytoplasm] + H+ [extracellular]
   Genes: KLMA_60558

17632. antiport: H+ vs succinate [e]<=>[c]
   succinate [cytoplasm] + H+ [extracellular] -> H+ [cytoplasm] + succinate [extracellular]
   Genes: KLMA_60558

17633. antiport: H+ vs succinate [e]<=>[c]
   H+ [cytoplasm] + succinate [extracellular] -> succinate [cytoplasm] + H+ [extracellular]
   Genes: KLMA_70001

17634. antiport: H+ vs succinate [e]<=>[c]
   succinate [cytoplasm] + H+ [extracellular] -> H+ [cytoplasm] + succinate [extracellular]
   Genes: KLMA_70001

17635. antiport: H+ vs succinate [e]<=>[c]
   H+ [cytoplasm] + succinate [extracellular] -> succinate [cytoplasm] + H+ [extracellular]
   Genes: KLMA_30093

17636. antiport: H+ vs succinate [e]<=>[c]
   succinate [cytoplasm] + H+ [extracellular] -> H+ [cytoplasm] + succinate [extracellular]
   Genes: KLMA_30093

17637. antiport: H+ vs succinate [e]<=>[c]
   H+ [cytoplasm] + succinate [extracellular] -> succinate [cytoplasm] + H+ [extracellular]
   Genes: KLMA_20795

17638. antiport: H+ vs succinate [e]<=>[c]
   succinate [cytoplasm] + H+ [extracellular] -> H+ [cytoplasm] + succinate [extracellular]
   Genes: KLMA_20795

17639. antiport: H+ vs succinate [e]<=>[c]
   H+ [cytoplasm] + succinate [extracellular] -> succinate [cytoplasm] + H+ [extracellular]
   Genes: KLMA_50233

17640. antiport: H+ vs succinate [e]<=>[c]
   succinate [cytoplasm] + H+ [extracellular] -> H+ [cytoplasm] + succinate [extracellular]
   Genes: KLMA_50233

17641. antiport: H+ vs succinate [e]<=>[c]
   H+ [cytoplasm] + succinate [extracellular] -> succinate [cytoplasm] + H+ [extracellular]
   Genes: KLMA_70354

17642. antiport: H+ vs succinate [e]<=>[c]
   succinate [cytoplasm] + H+ [extracellular] -> H+ [cytoplasm] + succinate [extracellular]
   Genes: KLMA_70354

17643. antiport: H+ vs succinate [e]<=>[c]
   H+ [cytoplasm] + succinate [extracellular] -> succinate [cytoplasm] + H+ [extracellular]
   Genes: KLMA_30276

17644. antiport: H+ vs succinate [e]<=>[c]
   succinate [cytoplasm] + H+ [extracellular] -> H+ [cytoplasm] + succinate [extracellular]
   Genes: KLMA_30276

17645. antiport: H+ vs succinate [e]<=>[c]
   H+ [cytoplasm] + succinate [extracellular] -> succinate [cytoplasm] + H+ [extracellular]
   Genes: KLMA_50433

17646. antiport: H+ vs succinate [e]<=>[c]
   succinate [cytoplasm] + H+ [extracellular] -> H+ [cytoplasm] + succinate [extracellular]
   Genes: KLMA_50433

17647. antiport: H+ vs succinate [e]<=>[c]
   H+ [cytoplasm] + succinate [extracellular] -> succinate [cytoplasm] + H+ [extracellular]
   Genes: KLMA_40096

17648. antiport: H+ vs succinate [e]<=>[c]
   succinate [cytoplasm] + H+ [extracellular] -> H+ [cytoplasm] + succinate [extracellular]
   Genes: KLMA_40096

17649. antiport: H+ vs succinate [e]<=>[c]
   H+ [cytoplasm] + succinate [extracellular] -> succinate [cytoplasm] + H+ [extracellular]
   Genes: KLMA_20544

17650. antiport: H+ vs succinate [e]<=>[c]
   succinate [cytoplasm] + H+ [extracellular] -> H+ [cytoplasm] + succinate [extracellular]
   Genes: KLMA_20544

17651. antiport: H+ vs succinate [e]<=>[c]
   H+ [cytoplasm] + succinate [extracellular] -> succinate [cytoplasm] + H+ [extracellular]
   Genes: KLMA_20151

17652. antiport: H+ vs succinate [e]<=>[c]
   succinate [cytoplasm] + H+ [extracellular] -> H+ [cytoplasm] + succinate [extracellular]
   Genes: KLMA_20151

17653. antiport: H+ vs succinate [e]<=>[c]
   H+ [cytoplasm] + succinate [extracellular] -> succinate [cytoplasm] + H+ [extracellular]
   Genes: KLMA_40084

17654. antiport: H+ vs succinate [e]<=>[c]
   succinate [cytoplasm] + H+ [extracellular] -> H+ [cytoplasm] + succinate [extracellular]
   Genes: KLMA_40084

17655. antiport: H+ vs succinate [e]<=>[c]
   H+ [cytoplasm] + succinate [extracellular] -> succinate [cytoplasm] + H+ [extracellular]
   Genes: KLMA_50139

17656. antiport: H+ vs succinate [e]<=>[c]
   succinate [cytoplasm] + H+ [extracellular] -> H+ [cytoplasm] + succinate [extracellular]
   Genes: KLMA_50139

17657. antiport: H+ vs succinate [e]<=>[c]
   H+ [cytoplasm] + succinate [extracellular] -> succinate [cytoplasm] + H+ [extracellular]
   Genes: KLMA_80068

17658. antiport: H+ vs succinate [e]<=>[c]
   succinate [cytoplasm] + H+ [extracellular] -> H+ [cytoplasm] + succinate [extracellular]
   Genes: KLMA_80068

17659. antiport: H+ vs succinate [e]<=>[c]
   H+ [cytoplasm] + succinate [extracellular] -> succinate [cytoplasm] + H+ [extracellular]
   Genes: KLMA_80174

17660. antiport: H+ vs succinate [e]<=>[c]
   succinate [cytoplasm] + H+ [extracellular] -> H+ [cytoplasm] + succinate [extracellular]
   Genes: KLMA_80174

17661. antiport: H+ vs succinate [e]<=>[c]
   H+ [cytoplasm] + succinate [extracellular] -> succinate [cytoplasm] + H+ [extracellular]
   Genes: KLMA_10519

17662. antiport: H+ vs succinate [e]<=>[c]
   succinate [cytoplasm] + H+ [extracellular] -> H+ [cytoplasm] + succinate [extracellular]
   Genes: KLMA_10519

17663. antiport: H+ vs succinate [e]<=>[c]
   H+ [cytoplasm] + succinate [extracellular] -> succinate [cytoplasm] + H+ [extracellular]
   Genes: KLMA_10008

17664. antiport: H+ vs succinate [e]<=>[c]
   succinate [cytoplasm] + H+ [extracellular] -> H+ [cytoplasm] + succinate [extracellular]
   Genes: KLMA_10008

17665. antiport: H+ vs succinate [e]<=>[c]
   H+ [cytoplasm] + succinate [extracellular] -> succinate [cytoplasm] + H+ [extracellular]
   Genes: KLMA_10010

17666. antiport: H+ vs succinate [e]<=>[c]
   succinate [cytoplasm] + H+ [extracellular] -> H+ [cytoplasm] + succinate [extracellular]
   Genes: KLMA_10010

17667. antiport: H+ vs succinate [e]<=>[c]
   H+ [cytoplasm] + succinate [extracellular] -> succinate [cytoplasm] + H+ [extracellular]
   Genes: KLMA_40087

17668. antiport: H+ vs succinate [e]<=>[c]
   succinate [cytoplasm] + H+ [extracellular] -> H+ [cytoplasm] + succinate [extracellular]
   Genes: KLMA_40087

17669. antiport: H+ vs succinate [e]<=>[c]
   H+ [cytoplasm] + succinate [extracellular] -> succinate [cytoplasm] + H+ [extracellular]
   Genes: KLMA_10789

17670. antiport: H+ vs succinate [e]<=>[c]
   succinate [cytoplasm] + H+ [extracellular] -> H+ [cytoplasm] + succinate [extracellular]
   Genes: KLMA_10789

17671. antiport: H+ vs succinate [e]<=>[c]
   H+ [cytoplasm] + succinate [extracellular] -> succinate [cytoplasm] + H+ [extracellular]
   Genes: KLMA_60531

17672. antiport: H+ vs succinate [e]<=>[c]
   succinate [cytoplasm] + H+ [extracellular] -> H+ [cytoplasm] + succinate [extracellular]
   Genes: KLMA_60531

17673. antiport: H+ vs succinate [e]<=>[c]
   H+ [cytoplasm] + succinate [extracellular] -> succinate [cytoplasm] + H+ [extracellular]
   Genes: KLMA_40627

17674. antiport: H+ vs succinate [e]<=>[c]
   succinate [cytoplasm] + H+ [extracellular] -> H+ [cytoplasm] + succinate [extracellular]
   Genes: KLMA_40627

17675. antiport: H+, isocitrate vs succinate [e]<=>[c]
   H+ [cytoplasm] + isocitrate [cytoplasm] + succinate [extracellular] -> succinate [cytoplasm] + H+ [extracellular] + isocitrate [extracellular]
   Genes: KLMA_80068

17676. antiport: H+, isocitrate vs succinate [e]<=>[c]
   succinate [cytoplasm] + H+ [extracellular] + isocitrate [extracellular] -> H+ [cytoplasm] + isocitrate [cytoplasm] + succinate [extracellular]
   Genes: KLMA_80068

17677. antiport: H+, isocitrate vs phosphoenolpyruvate [e]<=>[c]
   H+ [cytoplasm] + isocitrate [cytoplasm] + phosphoenolpyruvate [extracellular] -> phosphoenolpyruvate [cytoplasm] + H+ [extracellular] + isocitrate [extracellular]
   Genes: KLMA_70354

17678. antiport: H+, isocitrate vs phosphoenolpyruvate [e]<=>[c]
   phosphoenolpyruvate [cytoplasm] + H+ [extracellular] + isocitrate [extracellular] -> H+ [cytoplasm] + isocitrate [cytoplasm] + phosphoenolpyruvate [extracellular]
   Genes: KLMA_70354

17679. antiport: H+, isocitrate vs phosphoenolpyruvate [e]<=>[c]
   H+ [cytoplasm] + isocitrate [cytoplasm] + phosphoenolpyruvate [extracellular] -> phosphoenolpyruvate [cytoplasm] + H+ [extracellular] + isocitrate [extracellular]
   Genes: KLMA_60531

17680. antiport: H+, isocitrate vs phosphoenolpyruvate [e]<=>[c]
   phosphoenolpyruvate [cytoplasm] + H+ [extracellular] + isocitrate [extracellular] -> H+ [cytoplasm] + isocitrate [cytoplasm] + phosphoenolpyruvate [extracellular]
   Genes: KLMA_60531

17681. antiport: H+, isocitrate vs phosphoenolpyruvate [e]<=>[c]
   H+ [cytoplasm] + isocitrate [cytoplasm] + phosphoenolpyruvate [extracellular] -> phosphoenolpyruvate [cytoplasm] + H+ [extracellular] + isocitrate [extracellular]
   Genes: KLMA_80106

17682. antiport: H+, isocitrate vs phosphoenolpyruvate [e]<=>[c]
   phosphoenolpyruvate [cytoplasm] + H+ [extracellular] + isocitrate [extracellular] -> H+ [cytoplasm] + isocitrate [cytoplasm] + phosphoenolpyruvate [extracellular]
   Genes: KLMA_80106

17683. antiport: H+, isocitrate vs phosphoenolpyruvate [e]<=>[c]
   H+ [cytoplasm] + isocitrate [cytoplasm] + phosphoenolpyruvate [extracellular] -> phosphoenolpyruvate [cytoplasm] + H+ [extracellular] + isocitrate [extracellular]
   Genes: KLMA_60041

17684. antiport: H+, isocitrate vs phosphoenolpyruvate [e]<=>[c]
   phosphoenolpyruvate [cytoplasm] + H+ [extracellular] + isocitrate [extracellular] -> H+ [cytoplasm] + isocitrate [cytoplasm] + phosphoenolpyruvate [extracellular]
   Genes: KLMA_60041

17685. antiport: H+, isocitrate vs phosphoenolpyruvate [e]<=>[c]
   H+ [cytoplasm] + isocitrate [cytoplasm] + phosphoenolpyruvate [extracellular] -> phosphoenolpyruvate [cytoplasm] + H+ [extracellular] + isocitrate [extracellular]
   Genes: KLMA_30093

17686. antiport: H+, isocitrate vs phosphoenolpyruvate [e]<=>[c]
   phosphoenolpyruvate [cytoplasm] + H+ [extracellular] + isocitrate [extracellular] -> H+ [cytoplasm] + isocitrate [cytoplasm] + phosphoenolpyruvate [extracellular]
   Genes: KLMA_30093

17687. antiport: H+, isocitrate vs phosphoenolpyruvate [e]<=>[c]
   H+ [cytoplasm] + isocitrate [cytoplasm] + phosphoenolpyruvate [extracellular] -> phosphoenolpyruvate [cytoplasm] + H+ [extracellular] + isocitrate [extracellular]
   Genes: KLMA_20795

17688. antiport: H+, isocitrate vs phosphoenolpyruvate [e]<=>[c]
   phosphoenolpyruvate [cytoplasm] + H+ [extracellular] + isocitrate [extracellular] -> H+ [cytoplasm] + isocitrate [cytoplasm] + phosphoenolpyruvate [extracellular]
   Genes: KLMA_20795

17689. antiport: H+, isocitrate vs phosphoenolpyruvate [e]<=>[c]
   H+ [cytoplasm] + isocitrate [cytoplasm] + phosphoenolpyruvate [extracellular] -> phosphoenolpyruvate [cytoplasm] + H+ [extracellular] + isocitrate [extracellular]
   Genes: KLMA_20485

17690. antiport: H+, isocitrate vs phosphoenolpyruvate [e]<=>[c]
   phosphoenolpyruvate [cytoplasm] + H+ [extracellular] + isocitrate [extracellular] -> H+ [cytoplasm] + isocitrate [cytoplasm] + phosphoenolpyruvate [extracellular]
   Genes: KLMA_20485

17691. antiport: H+, isocitrate vs phosphoenolpyruvate [e]<=>[c]
   H+ [cytoplasm] + isocitrate [cytoplasm] + phosphoenolpyruvate [extracellular] -> phosphoenolpyruvate [cytoplasm] + H+ [extracellular] + isocitrate [extracellular]
   Genes: KLMA_20592

17692. antiport: H+, isocitrate vs phosphoenolpyruvate [e]<=>[c]
   phosphoenolpyruvate [cytoplasm] + H+ [extracellular] + isocitrate [extracellular] -> H+ [cytoplasm] + isocitrate [cytoplasm] + phosphoenolpyruvate [extracellular]
   Genes: KLMA_20592

17693. antiport: H+, isocitrate vs phosphoenolpyruvate [e]<=>[c]
   H+ [cytoplasm] + isocitrate [cytoplasm] + phosphoenolpyruvate [extracellular] -> phosphoenolpyruvate [cytoplasm] + H+ [extracellular] + isocitrate [extracellular]
   Genes: KLMA_50433

17694. antiport: H+, isocitrate vs phosphoenolpyruvate [e]<=>[c]
   phosphoenolpyruvate [cytoplasm] + H+ [extracellular] + isocitrate [extracellular] -> H+ [cytoplasm] + isocitrate [cytoplasm] + phosphoenolpyruvate [extracellular]
   Genes: KLMA_50433

17695. antiport: H+, isocitrate vs succinate [e]<=>[c]
   H+ [cytoplasm] + isocitrate [cytoplasm] + succinate [extracellular] -> succinate [cytoplasm] + H+ [extracellular] + isocitrate [extracellular]
   Genes: KLMA_70354

Subsystem: Transport